Ubiquinone and other terpenoid-quinone biosynthesis in Campylobacter ureolyticus DSM 20703
Subsystem of 1121102.3 (emmamglass/ProbioticsAndWomensHealth), a genome-scale metabolic model of Campylobacter ureolyticus DSM 20703. It holds 15 reactions and 16 genes.
The model file names no subsystems; reactions are grouped by the subsystem or pathway that their identifiers have in BiGG, VMH, KEGG or MetaCyc, so a group may be only a fragment of its pathway.
Gene identifiers with a prefix, such as cvo:CVOL_0041, appear to be sequence matches in KEGG and can belong to other species.

1. R05614 (rxn32357_c), EC 2.1.1.64
   S-Adenosyl-L-methionine + 2-Octaprenyl-3-methyl-5-hydroxy-6-methoxy-1,4-benzoquinone <=> S-Adenosyl-homocysteine + Ubiquinone-8 + 3 H+  (cytosol)
   Genes: cvo:CVOL_0041 or oar:OA238_c17230 or spkc:KC8_02895

2. S-Adenosyl-L-Methionine:3-(All-Trans-Octaprenyl)Benzene-1,2-Diol 2-O-Methyltransferase (rxn03395_c), EC 2.1.1.222
   2-Octaprenyl-6-hydroxyphenol + S-Adenosyl-L-methionine <=> 2-Octaprenyl-6-methoxyphenol + S-Adenosyl-homocysteine + H+  (cytosol)
   Genes: cvo:CVOL_0041 or oar:OA238_c17230 or spkc:KC8_02895

3. S-Adenosyl-L-Methionine:3-Polyprenylcatechol 1-O-Methyltransferase; (rxn33220_c), EC 2.1.1.-, 2.1.1.222
   3-Polyprenylcatechol + S-Adenosyl-L-methionine <=> 2-Polyprenyl-6-methoxyphenol + S-Adenosyl-homocysteine + H+  (cytosol)
   Genes: cvo:CVOL_0041 or oar:OA238_c17230 or spkc:KC8_02895

4. R08781 (rxn15785_c), EC 2.1.1.114, 2.1.1.64
   2-Polyprenyl-3-methyl-5-hydroxy-6-methoxy-1,4-benzoquinone + S-Adenosyl-L-methionine <=> Q + S-Adenosyl-homocysteine  (cytosol)
   Genes: cvo:CVOL_0041 or oar:OA238_c17230 or spkc:KC8_02895

5. R08774 (rxn15783_c), EC 2.1.1.201
   2-Polyprenyl-6-methoxy-1,4-benzoquinone + S-Adenosyl-L-methionine <=> 2-Polyprenyl-3-methyl-6-methoxy-1,4-benzoquinone + S-Adenosyl-homocysteine + H+  (cytosol)
   Genes: tos:Theos_1987 or psub:Pelsub_P1928 or cure:CUREO_1458 or gaa:HX109_09935

6. S-Adenosyl-L-Methione:Demethylmenaquinone Methyltransferase (rxn06831_c), EC 2.1.1.163
   2dmmq7 + S-Adenosyl-L-methionine <=> mql7 + S-Adenosyl-homocysteine + H+  (cytosol)
   Genes: tos:Theos_1987 or psub:Pelsub_P1928 or cure:CUREO_1458 or gaa:HX109_09935

7. S-adenosyl-L-methione:demethylmenaquinol methyltransferase (rxn16584_c), EC 2.1.1.163
   Demethylmenaquinol + S-Adenosyl-L-methionine <=> Menaquinol + S-Adenosyl-homocysteine + H+  (cytosol)
   Genes: tos:Theos_1987 or psub:Pelsub_P1928 or cure:CUREO_1458 or gaa:HX109_09935

8. 4-Hydroxybenzoyl-CoA hydrolase (rxn00965_c), EC 3.1.2.23
   4-Hydroxybenzoyl-CoA + H2O => 4-Hydroxybenzoate + CoA + H+  (cytosol)
   Genes: osg:BST96_13745 or gpb:HDN1F_32790

9. All-Trans-Octaprenyl-Diphosphate:4-Hydroxybenzoate 3-Octaprenyltransferase (rxn03893_c), EC 2.5.1.-, 2.5.1.39
   4-Hydroxybenzoate + Farnesylfarnesylgeraniol => 3-Octaprenyl-4-hydroxybenzoate + PPi + H+  (cytosol)
   Genes: cure:CUREO_1640

10. Polyisopentenylpyrolinate:4-hydroxybenzoate nonaprenyltransferase (rxn11643_c), EC 2.5.1.-, 2.5.1.39
   Polyprenyl diphosphate + 4-Hydroxybenzoate <=> PPi + H+ + 4-Hydroxy-3-polyprenylbenzoate  (cytosol)
   Genes: cure:CUREO_1640

11. 4-hydroxy-3-polyprenylbenzoate carboxy-lyase (rxn33766_c), EC 4.1.1.-
   2-Polyprenylphenol + CO2 <=> 4-Hydroxy-3-polyprenylbenzoate + H+  (cytosol)
   Genes: cure:CUREO_0645 or cure:CUREO_0621

12. Tyrosine Transaminase (rxn37937_c), EC 2.6.1.1, 2.6.1.5, 2.6.1.57
   L-Tyrosine + 2-Oxoglutarate <=> p-hydroxyphenylpyruvate + L-Glutamate  (cytosol)
   Genes: cure:CUREO_1462 or cure:CUREO_0615

13. rxn03397_c, EC 2.1.1.201
   2-Octaprenyl-6-methoxy-1,4-benzoquinone + S-Adenosyl-L-methionine => 2-Octaprenyl-3-methyl-6-methoxy-1,4-benzoquinone + S-Adenosyl-homocysteine + H+  (cytosol)
   Genes: tos:Theos_1987 or psub:Pelsub_P1928 or cure:CUREO_1458 or gaa:HX109_09935

14. rxn04674 (rxn04674_c), EC 2.1.1.163
   Demethylphylloquinone + S-Adenosyl-L-methionine => Vitamin K1 + S-Adenosyl-homocysteine + H+  (cytosol)
   Genes: tos:Theos_1987 or psub:Pelsub_P1928 or cure:CUREO_1458 or gaa:HX109_09935

15. R08588 (rxn15754_c), EC 1.21.-.-
   Dehypoxanthine futalosine => Cyclic de-hypoxanthine futalosine + 2 H+  (cytosol)
   Genes: cure:CUREO_1176 or aar:Acear_0509

Genes: cvo:CVOL_0041, oar:OA238_c17230, spkc:KC8_02895, osg:BST96_13745, gpb:HDN1F_32790, cure:CUREO_1462, cure:CUREO_0615, cure:CUREO_0645, cure:CUREO_0621, tos:Theos_1987, psub:Pelsub_P1928, cure:CUREO_1458, gaa:HX109_09935, cure:CUREO_1640, cure:CUREO_1176, aar:Acear_0509